A KEGG organism pathway
Organism: Secondary endosymbiont of Heteropsylla cubana (Prokaryotes > Bacteria > Enterobacteria > unclassified aphid symbionts)
The steps and any description are KEGG's general ones. This genome's genes are matched to them by orthology.

Interactions and regulation (reference wiring, genes placed by orthology):
- A35E_00426 [ompC] activates beta-Lactam antibiotics.
- beta-Lactam antibiotics inhibits A35E_00273 [mrdA] and A35E_00401 [ftsI].

Genes:
- A35E_00426: outer membrane protein (porin) [K09475]
- A35E_00273: penicillin-binding protein 2 [K05515; EC 3.4.16.4]
- A35E_00401: cell division protein FtsI/penicillin-binding protein 2 [K03587; EC 3.4.16.4]

This pathway is beta-Lactam resistance - Secondary endosymbiont of Heteropsylla cubana.
KEGG pathway sehc01501
Class: Human Diseases > Drug resistance: antimicrobial

The beta-lactam antibiotics are the most widely used group of antibiotics, which exert their effect by interfering with the structural crosslinking of peptidoglycans in bacterial cell walls. Over the past decades, a rapid increase in the number of beta-lactam-resistant clinical isolates is observed. Bacterial resistance to beta-lactam antibiotics can be achieved by any of the following strategies: producing inactivating enzymes called beta-lactamases, altering the beta-lactam targets of penicillin-binding proteins (PBPs), reducing transport of beta-lactams into the periplasmic space via changes in porins, and using the mechanisms for exclusion of beta-lactams by way of efflux pumps. Resistance may result from intrinsic properties of organisms, through gene mutations, and through plasmid- and transposon-specified genes.
